Galactose metabolism in Homo sapiens
Subsystem of blankName (saracardoso/Metabolic_Models), a genome-scale metabolic model of Homo sapiens. It holds 21 reactions and 29 genes.

1. MAR04130, EC 2.7.1.6
   ATP + galactose -> ADP + alpha-D-galactose-1-phosphate + H+  (cytosol)
   Genes: GALK1 or GALK2 Closed in the default model.

2. MAR08767, EC 2.7.7.12
   alpha-D-galactose-1-phosphate + H+ + UTP -> PPi + UDP-galactose  (cytosol)
   Genes: GALT Closed in the default model.

3. MAR04128, EC 5.1.3.2
   UDP-galactose <-> UDP-glucose  (cytosol)
   Genes: GALE
   Evidence: PMID 191453, 845161

4. MAR04132, EC 2.7.7.12
   galactose-1-phosphate + UDP-glucose -> glucose-1-phosphate + UDP-galactose  (cytosol)
   Genes: GALT
   Evidence: PMID 10993714 Closed in the default model.

5. MAR03944, EC 2.7.7.9
   glucose-1-phosphate + H+ + UTP -> PPi + UDP-glucose  (cytosol)
   Genes: UGP2
   Evidence: PMID 223665, 4433565, 4436332, 6318818, 6320876, 8612650

6. MAR04131, EC 2.7.7.12
   glucose-1-phosphate + UDP-galactose -> alpha-D-galactose-1-phosphate + UDP-glucose  (cytosol)
   Genes: GALT Closed in the default model.

7. MAR04303, EC 3.2.1.10, 3.2.1.20, 3.2.1.48
   H2O + sucrose -> fructose + glucose  (extracellular)
   Genes: SI or GAA or GANC or MGAM
   Evidence: PMID 12055199

8. MAR04832, EC 3.2.1.23
   3-keto-beta-D-galactose + glucose -> 3-ketolactose + H2O  (extracellular)
   Genes: LCT and GLB1L and GLB1 and TMPPE
   Evidence: PMID 3109378 Closed in the default model.

9. MAR04831, EC 1.1.99.13
   lactose + NAD+ <-> 3-ketolactose + H+ + NADH  (extracellular)

10. MAR04414, EC 2.7.1.6
   ATP + galactose -> ADP + galactose-1-phosphate + H+  (cytosol)
   Genes: GALK1 or GALK2 or FAM227B
   Evidence: PMID 8908517 Closed in the default model.

11. MAR04415, EC 3.2.1.23, 3.2.1.108
   H2O + lactose -> galactose + glucose  (extracellular)
   Genes: LCT and GLB1L and GLB1 and TMPPE
   Evidence: PMID 6786877 Closed in the default model.

12. MAR04416, EC 3.2.1.22, 3.2.1.23
   galactosylglycerol + H2O -> galactose + glycerol  (extracellular)
   Genes: GLA or GLB1 or RPL36A
   Evidence: PMID 3569296

13. MAR07674, EC 2.4.1.22
   glucose + UDP-galactose -> H+ + lactose + UDP  (Golgi apparatus)
   Genes: B4GALT1 or B4GALT2 or LALBA Closed in the default model.

14. MAR08761, EC 2.7.1.3
   ATP + D-tagatose -> ADP + D-tagatose-6-phosphate + H+  (cytosol)
   Genes: KHK

15. MAR04775, EC 2.7.1.11
   D-tagatose-6-phosphate + ITP -> H+ + IDP + tagatose-1,6-bisphosphate  (cytosol)
   Genes: PFKP or PFKL or PFKM
   Evidence: PMID 131802, 1810251 Closed in the default model.

16. MAR04774, EC 2.7.1.11
   CDP + H+ + tagatose-1,6-bisphosphate -> CTP + D-tagatose-6-phosphate  (cytosol)
   Genes: PFKP or PFKL or PFKM
   Evidence: PMID 131802, 1810251, 193556, 2987258, 6091737 Closed in the default model.

17. MAR08762, EC 4.1.2.13
   D-tagatose-6-phosphate <-> DHAP + glyceraldehyde  (cytosol)
   Genes: ALDOC or ALDOB or ALDOA or LOC112694756

18. MAR08764, EC 3.2.1.108
   H2O + lactose -> galactose + glucose  (lysosome)
   Genes: LCT Closed in the default model.

19. MAR08766, EC 1.1.1.21
   galactose + H+ + NADPH <-> galactitol + NADP+  (cytosol)
   Genes: AKR1B1 or AKR1B10

20. Ketohexokinase (D-Tagatose) (MAR01472), EC 2.7.1.3
   ATP + D-tagatose -> ADP + H+ + D-Tagatose 1-Phosphate  (cytosol)
   Genes: KHK
   Evidence: PMID 2996495, 6284103, 6298387 Closed in the default model.

21. D-Tagatose 1-Phosphate D-Glyceraldehyde-3-Phosphate-Lyase (MAR01038), EC 4.1.2.13
   D-Tagatose 1-Phosphate -> DHAP + glyceraldehyde  (cytosol)
   Genes: ALDOB
   Evidence: PMID 2996495, 6284103, 6298387 Closed in the default model.

Genes: UGP2, GALE, GALK1, GALK2, GALT, SI, GAA, GANC, MGAM, FAM227B, LCT, GLB1L, GLB1, TMPPE, GLA, RPL36A, PFKP, PFKL, PFKM, B4GALT1, B4GALT2, LALBA, KHK, ALDOC, ALDOB, ALDOA, LOC112694756, AKR1B1, AKR1B10